Organism: Saccharomyces cerevisiae
Category: Metabolite Pathway / Metabolic

## Summary
The biosynthesis of cardiolipin (CL) begins in the endoplasmic reticulum. Glycerone phosphate interacts with an NADPH resulting in the release of NADP and glycerol 3-phosphate. Glycerol 3-phosphate reacts with glycerol-3-phosphate O-acyltransferase resulting in the release of 1-acyl-sn-glycerol 3-phosphate (lysophosphatidic acid or LysoPA). The resulting compound reacts with an acyl-CoA via lysophosphatidate acyltransferase, resulting in the release of a phosphatidic acid (PA or 1,2-diacyl-sn-glycerol 3-phosphate). Phosphatidic acid is transported to the mitochondrial outer membrane. Once in, it gets transported into the mitochondrial inner membrane. The phosphatidic acid reacts with cytidine triphosphate through a phosphatidate cytidyltransferase resulting in the release of a CDP-diacylglycerol (CDP-DG). The resulting compound reacts with a glycerol 3-phosphate through a CDP-diacylglycerol-glycerol-3-phosphate 3-phosphatidyltransferase resulting in the release of cytidine monophosphate and phosphatidylglycerophosphate (PGP). PGP reacts with phosphatidylglycerophosphatase GEP4 resulting in the release of phosphatidylglycerol (PG). PG reacts with a CDP-DG through a cardiolipin synthase resulting in the release of CL and cytidine monophosphate. Cardiolipin remodelling begins with the removal of an acyl chain to form 1-monolysocardiolipin (1-MLCL) via the lipase Cld1p. This is followed by the enzyme Taz1p transferring an acyl chain from a phospholipid (e.g. phosphatidylcholine) to reform cardiolipin.

## Reactions and transport
1. Hydrogen Ion + Glycerone phosphate + NADPH => NADP + Glycerol 3-phosphate
2. (2E)-Hexadecenoyl-CoA + Glycerol 3-phosphate => Coenzyme A + 1-palmitoylglycerol 3-phosphate; catalysed by Glycerol-3-phosphate O-acyltransferase (GPT2, SCT1)
3. Palmityl-CoA + 1-palmitoylglycerol 3-phosphate => Coenzyme A + PA(12:0/14:0); catalysed by oleoyl-CoA: lysophosphatidate acyltransferase (LOA1, ALE1, TGL4, SLC1, TGL5)
4. Transport: PA(12:0/14:0) [Mitochondrial Outer Membrane] => PA(12:0/14:0) [Inner Membrane]; transporter: Ups1/Mdm35p heterodimer (UPS1, MDM35)
5. Transport: PA(12:0/14:0) [Endoplasmic Reticulum] => PA(12:0/14:0) [Mitochondrial Outer Membrane]; transporter: ERMES COMPLEX (MMM1, MDM12, MDM10, MDM34)
6. Cytidine triphosphate + Hydrogen Ion + PA(12:0/14:0) => CDP-DG(12:0/14:0) + Pyrophosphate; catalysed by Phosphatidate cytidylyltransferase (CDS1, TAM41); EC 2.7.7.41
7. CDP-DG(12:0/14:0) + Glycerol 3-phosphate => Cytidine monophosphate + PGP(16:0/16:0) + Hydrogen Ion; catalysed by CDP-diacylglycerol--glycerol-3-phosphate 3-phosphatidyltransferase (PGS1); EC 2.7.8.5
8. Water + PGP(16:0/16:0) => PG(16:0/16:0) + Phosphate; catalysed by Phosphatidylglycerophosphatase GEP4, mitochondrial (GEP4); EC 3.1.3.27
9. PG(16:0/16:0) + CDP-DG(16:0/16:0) => Cytidine monophosphate + CL(12:0/14:0/16:0/22:1(11Z)) + Hydrogen Ion; catalysed by Cardiolipin synthase (CMP-forming) (CRD1); EC 2.7.8.41
10. CL(12:0/14:0/16:0/22:1(11Z)) => CL(12:0/14:0/16:0/22:1(11Z)) (the change is not specified)
11. CL(12:0/14:0/16:0/22:1(11Z)) => 1-MLCL(0:0/12:0/14:0/16:0); catalysed by lipase Cldp1 (CENPK1137D_3078)
12. 1-MLCL(0:0/12:0/14:0/16:0) => 2-MLCL(12:0/14:0/16:0/0:0)
13. 2-MLCL(12:0/14:0/16:0/0:0) => 2-MLCL(12:0/14:0/16:0/0:0) (the change is not specified)
14. 2-MLCL(12:0/14:0/16:0/0:0) => CL(12:0/14:0/16:0/22:1(11Z)); catalysed by transacylase Taz1p (CENPK1137D_1833)

## Proteins
Glycerol-3-phosphate O-acyltransferase 2 (GPT2, P36148); Glycerol-3-phosphate O-acyltransferase 1 (SCT1, P32784); acyl-CoA:lyso-phospholipid acyltransferase (ALE1, Q08548); Probable 1-acyl-sn-glycerol-3-phosphate acyltransferase (SLC1, P33333); Lipase 4 (TGL4, P36165); Lysophosphatidic acid:oleoyl-CoA acyltransferase 1 (LOA1, Q06508); Lipase 5 (TGL5, Q12043); CDP-diacylglycerol--glycerol-3-phosphate 3-phosphatidyltransferase (PGS1, P25578); Phosphatidate cytidylyltransferase, mitochondrial (TAM41, P53230); Phosphatidylglycerophosphatase GEP4, mitochondrial (GEP4, P38812); Protein UPS1, mitochondrial (UPS1, Q05776); Mitochondrial distribution and morphology protein 34 (MDM34, P53083); Phosphatidate cytidylyltransferase (CDS1, P38221); Mitochondrial distribution and morphology protein 35 (MDM35, O60200); Maintenance of mitochondrial morphology protein 1 (MMM1, P41800); Mitochondrial distribution and morphology protein 10 (MDM10, P18409); Mitochondrial distribution and morphology protein 12 (MDM12, Q92328); Cardiolipin synthase (CMP-forming) (CRD1, Q07560); lipase Cldp1 (CENPK1137D_3078, N1P9W4); transacylase Taz1p (CENPK1137D_1833, N1NWI7)

## Metabolites
(2E)-Hexadecenoyl-CoA; 1-MLCL(0:0/12:0/14:0/16:0); 1-palmitoylglycerol 3-phosphate; 2-MLCL(12:0/14:0/16:0/0:0); CDP-DG(12:0/14:0); CDP-DG(16:0/16:0); CL(12:0/14:0/16:0/22:1(11Z)); Coenzyme A; Cytidine monophosphate; Cytidine triphosphate; Glycerol 3-phosphate; Glycerone phosphate; Hydrogen Ion; NADP; NADPH; PA(12:0/14:0); PG(16:0/16:0); PGP(16:0/16:0); Palmityl-CoA; Phosphate; Pyrophosphate; Water

## References
PMID 8196651, PMID 7961476, PMID 15210723, PMID 7476212, PMID 8789261, PMID 9169874, PMID 11544256, PMID 8196765, PMID 24374639, PMID 7608137, PMID 1332308, PMID 8972579, PMID 8203164

Pathway: Cardiolipin Biosynthesis CL(12:0/14:0/16:0/22:1(11Z)) (SMP0005404, PW006202)